Cardiolipin Biosynthesis CL(12:0/13:0/18:2(9Z,11Z)/i-19:0) (SMP0189605)

Organism: Homo sapiens
Category: Metabolite Pathway / Metabolic

Description
Cardiolipin (CL) is an important component of the inner mitochondrial membrane where it constitutes about 20% of the total lipid composition. It is essential for the optimal function of numerous enzymes that are involved in mitochondrial energy metabolism (Wikipedia). Cardiolipin biosynthesis occurs mainly in the mitochondria, but there also exists an alternative synthesis route for CDP-diacylglycerol that takes place in the endoplasmic reticulum. This second route may supplement this pathway. All membrane-localized enzymes are coloured dark green in the image. First, dihydroxyacetone phosphate (or glycerone phosphate) from glycolysis is used by the cytosolic enzyme glycerol-3-phosphate dehydrogenase [NAD(+)] to synthesize sn-glycerol 3-phosphate. Second, the mitochondrial outer membrane enzyme glycerol-3-phosphate acyltransferase esterifies an acyl-group to the sn-1 position of sn-glycerol 3-phosphate to form 1-acyl-sn-glycerol 3-phosphate (lysophosphatidic acid or LPA). Third, the enzyme 1-acyl-sn-glycerol-3-phosphate acyltransferase converts LPA into phosphatidic acid (PA or 1,2-diacyl-sn-glycerol 3-phosphate) by esterifying an acyl-group to the sn-2 position of the glycerol backbone. PA is then transferred to the inner mitochondrial membrane to continue cardiolipin synthesis. Fourth, magnesium-dependent phosphatidate cytidylyltransferase catalyzes the conversion of PA into CDP-diacylglycerol. Fifth, CDP-diacylglycerol--glycerol-3-phosphate 3-phosphatidyltransferase synthesizes phosphatidylglycerophosphate (PGP). Sixth, phosphatidylglycerophosphatase and protein-tyrosine phosphatase dephosphorylates PGP to form phosphatidylglycerol (PG). Last, cardiolipin synthase catalyzes the synthesis of cardiolipin by transferring a phosphatidyl group from a second CDP-diacylglycerol to PG. It requires a divalent metal cation cofactor.

Reactions among these elements
1. Dihydroxyacetone phosphate + NADH => Glycerol 3-phosphate + NAD; enzyme: Glycerol-3-phosphate dehydrogenase [NAD(+)], cytoplasmic (GPD1)
2. Lauroyl-CoA + Glycerol 3-phosphate => Coenzyme A + LysoPA(12:0/0:0); enzyme: Glycerol-3-phosphate acyltransferase (GPAM), glycerol-3-phosphate acyltransferase

Proteins
Glycerol-3-phosphate dehydrogenase [NAD(+)], cytoplasmic (GPD1, P21695); 1-Acyl-sn-glycerol-3-phosphate acyltransferase epsilon (AGPAT5, Q9NUQ2); Phosphatidate cytidylyltransferase 2 (CDS2, O95674); CDP-diacylglycerol--glycerol-3-phosphate 3-phosphatidyltransferase, mitochondrial (PGS1, Q32NB8); Phosphatidylglycerophosphatase and protein-tyrosine phosphatase 1 (PTPMT1, Q8WUK0); Cardiolipin synthase (CRLS1, Q9UJA2); Glycerol-3-phosphate acyltransferase

Genes in the diagram
GPAM

Metabolites
CDP-DG(18:2(9Z,11Z)/i-19:0); Coenzyme A; Cytidine monophosphate; Cytidine triphosphate; Dihydroxyacetone phosphate; Glycerol 3-phosphate; Hydrogen Ion; Lauroyl-CoA; LysoPA(12:0/0:0); NAD; NADH; PG(16:0/16:0); Phosphate; Pyrophosphate; Tridecanoyl-CoA; Water

References
PMID 16678169, PMID 21173190, PMID 22409430, PMID 16460752, PMID 24549054, PMID 7772607, PMID 14702039, PMID 17974005